Glycine, serine and threonine metabolism in an organism or community that the file does not name
Subsystem of SRR9220178.asm1 (Gibbons-Lab/2021_microbiome_course_data), a genome-scale metabolic model of an organism or community that the file does not name. It holds 7 reactions and 9 genes.
The model file names no subsystems; reactions are grouped by the subsystem or pathway that their identifiers have in BiGG, VMH, KEGG or MetaCyc, so a group may be only a fragment of its pathway.

1. CHOLD3
   Choline + NADP+ → Betaine aldehyde + H+ + NADPH  (cytosol)
   Genes: k141_57_88

2. Betaine-aldehyde dehydrogenase, EC 1.2.1.8
   Betaine aldehyde + H2O + NAD+ → Glycine betaine + 2 H+ + NADH  (cytosol)
   Genes: k141_35_97
   Rhea 15305, 15306; KEGG R02565; MetaNetX MNXR96237

3. L-cysteine, EC 4.2.1.22, 4.4.1.1
   Hydrogen sulfide + L-Serine ⇌ L-Cysteine + H2O  (cytosol)
   Genes: k141_0_4
   KEGG R00891; MetaNetX MNXR96986

4. Glycine-cleavage complex, EC 1.4.4.2
   Glycine + H+ + Lipoylprotein S2X → S Aminomethyldihydrolipoylprotein CH6NS2X + CO2  (cytosol)
   Genes: k141_22_202 or k141_59_50
   KEGG R03425; MetaNetX MNXR100067

5. 2-Oxobutanoate dehydrogenase, cytosolic
   2-Oxobutanoate + CoA + NAD+ → CO2 + NADH + Propanoyl-CoA  (cytosol)
   Genes: (k141_59_47 and k141_59_48 and k141_59_49) or (k141_59_47 and k141_59_48 and k141_59_49 and k141_59_50)
   Rhea 33223, 33224; MetaNetX MNXR102133

6. Serine racemase, EC 5.1.1.10, 5.1.1.18
   L-Serine ⇌ D-Serine  (cytosol)
   Genes: k141_57_125
   Rhea 10980, 10981; KEGG R00589; MetaNetX MNXR104348

7. ALAS
   Glycine + H+ + Succinyl-CoA ⇌ 5-Amino-4-oxopentanoate + CO2 + CoA  (cytosol)